A KEGG organism pathway
Organism: Flavobacterium oreochromis (Prokaryotes > Bacteria > Bacteroidota > Flavobacterium)
Genes are placed on KEGG's reference pathway by orthology. The organism may not use every step.

## Reaction sequence 1
1. 3-Methyl-2-oxobutanoic acid + Acetyl-CoA => alpha-Isopropylmalate. alpha-Isopropylmalate + CoA <=> Acetyl-CoA + 3-Methyl-2-oxobutanoic acid + H2O (R01213, EC 2.3.3.13). Catalysed by 2-isopropylmalate synthase: JJC03_08395.
2. alpha-Isopropylmalate => (2R,3S)-3-Isopropylmalate. alpha-Isopropylmalate <=> 2-Isopropylmaleate + H2O (R03968, EC 4.2.1.33). Catalysed by 3-isopropylmalate/(R)-2-methylmalate dehydratase large subunit: leuC (JJC03_08390); 3-isopropylmalate/(R)-2-methylmalate dehydratase small subunit: leuD (JJC03_08385). Then: (2R,3S)-3-Isopropylmalate <=> 2-Isopropylmaleate + H2O (R04001, EC 4.2.1.33). Catalysed by 3-isopropylmalate/(R)-2-methylmalate dehydratase large subunit: leuC; 3-isopropylmalate/(R)-2-methylmalate dehydratase small subunit: leuD.
3. (2R,3S)-3-Isopropylmalate => 4-Methyl-2-oxopentanoate. (2R,3S)-3-Isopropylmalate + NAD+ <=> (2S)-2-Isopropyl-3-oxosuccinate + NADH + H+ (R04426, EC 1.1.1.85). Catalysed by 3-isopropylmalate dehydrogenase: leuB (JJC03_08380). Then: 4-Methyl-2-oxopentanoate + CO2 <=> (2S)-2-Isopropyl-3-oxosuccinate (R01652). Non-enzymatic.

## Reaction sequence 2 (genes listed for only part of it)
1. Pyruvate => (S)-2-Acetolactate. (S)-2-Acetolactate + CO2 <=> 2 Pyruvate (R00226, EC 2.2.1.6). Catalysed by acetolactate synthase I/II/III large subunit: ilvB (JJC03_08230); acetolactate synthase I/III small subunit: ilvN (JJC03_08235).
2. (S)-2-Acetolactate => 3-Hydroxy-3-methyl-2-oxobutanoic acid. Reaction R05071. No gene is listed for this step.
3. 3-Hydroxy-3-methyl-2-oxobutanoic acid => (R)-2,3-Dihydroxy-3-methylbutanoate. Reaction R04440. No gene is listed for this step.
4. (R)-2,3-Dihydroxy-3-methylbutanoate => 3-Methyl-2-oxobutanoic acid. (R)-2,3-Dihydroxy-3-methylbutanoate <=> 3-Methyl-2-oxobutanoic acid + H2O (R04441, EC 4.2.1.9). Catalysed by dihydroxy-acid dehydratase: ilvD (JJC03_08225).
5. 3-Methyl-2-oxobutanoic acid <=> L-Valine. L-Valine + 2-Oxoglutarate <=> 3-Methyl-2-oxobutanoic acid + L-Glutamate (R01214, EC 2.6.1.42). Catalysed by branched-chain amino acid aminotransferase: JJC03_09070, JJC03_11465.
6. New starting compound: 2-Oxobutanoate => (S)-2-Aceto-2-hydroxybutanoate. Pyruvate + 2-Oxobutanoate <=> (S)-2-Aceto-2-hydroxybutanoate + CO2 (R08648, EC 2.2.1.6). Catalysed by acetolactate synthase I/II/III large subunit: ilvB; acetolactate synthase I/III small subunit: ilvN.
7. (S)-2-Aceto-2-hydroxybutanoate => (R)-3-Hydroxy-3-methyl-2-oxopentanoate. Reaction R05069. No gene is listed for this step.
8. (R)-3-Hydroxy-3-methyl-2-oxopentanoate => (R)-2,3-Dihydroxy-3-methylpentanoate. Reaction R05068. No gene is listed for this step.
9. (R)-2,3-Dihydroxy-3-methylpentanoate => (S)-3-Methyl-2-oxopentanoic acid. (R)-2,3-Dihydroxy-3-methylpentanoate <=> (S)-3-Methyl-2-oxopentanoic acid + H2O (R05070, EC 4.2.1.9). Catalysed by dihydroxy-acid dehydratase: ilvD.
10. (S)-3-Methyl-2-oxopentanoic acid <=> L-Isoleucine. L-Isoleucine + 2-Oxoglutarate <=> (S)-3-Methyl-2-oxopentanoic acid + L-Glutamate (R02199, EC 2.6.1.42). Catalysed by branched-chain amino acid aminotransferase: JJC03_09070, JJC03_11465.

## Reaction sequence 3 (genes listed for only part of it)
1. Oxaloacetate + Acetyl-CoA => Citrate. Citrate + CoA <=> Acetyl-CoA + H2O + Oxaloacetate (R00351, EC 2.3.3.1). Catalysed by citrate synthase: JJC03_00675.
2. Citrate => Isocitrate. Reaction R01325 then R01900 or R01324. No gene is listed for this step.
3. Isocitrate => 2-Oxoglutarate. Isocitrate + NADP+ <=> Oxalosuccinate + NADPH + H+ (R01899, EC 1.1.1.42). Catalysed by isocitrate dehydrogenase: JJC03_10285. Then: Oxalosuccinate <=> 2-Oxoglutarate + CO2 (R00268, EC 1.1.1.42). Catalysed by isocitrate dehydrogenase: JJC03_10285. Alternatively: Isocitrate + NADP+ <=> 2-Oxoglutarate + CO2 + NADPH + H+ (R00267, EC 1.1.1.42). Catalysed by isocitrate dehydrogenase: JJC03_10285.

## Reaction sequence 4 (genes listed for only part of it)
1. L-Glutamate => N-Acetyl-L-glutamate. Reaction R00259. No gene is listed for this step.
2. N-Acetyl-L-glutamate => N-Acetyl-L-glutamate 5-phosphate. ATP + N-Acetyl-L-glutamate <=> ADP + N-Acetyl-L-glutamate 5-phosphate (R02649, EC 2.7.2.8). Catalysed by acetylglutamate kinase: argB (JJC03_05380).
3. N-Acetyl-L-glutamate 5-phosphate => N-Acetyl-L-glutamate 5-semialdehyde. N-Acetyl-L-glutamate 5-semialdehyde + Orthophosphate + NADP+ <=> N-Acetyl-L-glutamate 5-phosphate + NADPH + H+ (R03443, EC 1.2.1.38). Catalysed by N-acetyl-gamma-glutamyl-phosphate reductase: JJC03_05365.
4. N-Acetyl-L-glutamate 5-semialdehyde => N-Acetylornithine. Reaction R02283. No gene is listed for this step.
5. N-Acetylornithine => L-Ornithine. N-Acetylornithine + H2O <=> Acetate + L-Ornithine (R00669, EC 3.5.1.16). Catalysed by acetylornithine deacetylase: JJC03_05385.

## Reaction sequence 5 (genes listed for only part of it)
1. Pyruvate => (R)-2-Methylmalate. Reaction R07399. No gene is listed for this step.
2. (R)-2-Methylmalate => 2-Methylmaleate. (R)-2-Methylmalate <=> 2-Methylmaleate + H2O (R03896, EC 4.2.1.35). Catalysed by 3-isopropylmalate/(R)-2-methylmalate dehydratase large subunit: leuC; 3-isopropylmalate/(R)-2-methylmalate dehydratase small subunit: leuD.
3. 2-Methylmaleate => D-erythro-3-Methylmalate. 2-Methylmaleate + H2O <=> D-erythro-3-Methylmalate (R03898, EC 4.2.1.35). Catalysed by 3-isopropylmalate/(R)-2-methylmalate dehydratase large subunit: leuC; 3-isopropylmalate/(R)-2-methylmalate dehydratase small subunit: leuD.
4. D-erythro-3-Methylmalate => 2-Oxobutanoate. 2-Oxobutanoate + CO2 + NADH + H+ <=> D-erythro-3-Methylmalate + NAD+ (R00994, EC 1.1.1.85). Catalysed by 3-isopropylmalate dehydrogenase: leuB.

## Further reactions
- L-Aspartate => 4-Phospho-L-aspartate. ATP + L-Aspartate <=> ADP + 4-Phospho-L-aspartate (R00480, EC 2.7.2.4). Catalysed by aspartate kinase: JJC03_02635.
- 4-Phospho-L-aspartate => L-Aspartate 4-semialdehyde. L-Aspartate 4-semialdehyde + Orthophosphate + NADP+ <=> 4-Phospho-L-aspartate + NADPH + H+ (R02291, EC 1.2.1.11). Catalysed by aspartate-semialdehyde dehydrogenase: JJC03_14315.
- Links 2-Oxoglutarate + L-Phenylalanine and L-Glutamate + Phenylpyruvate. L-Phenylalanine + 2-Oxoglutarate <=> Phenylpyruvate + L-Glutamate (R00694, EC 2.6.1.1). Catalysed by aspartate aminotransferase: JJC03_07230, JJC03_15290.
- Links 2-Oxoglutarate + L-Tyrosine and L-Glutamate + 3-(4-Hydroxyphenyl)pyruvate. L-Tyrosine + 2-Oxoglutarate <=> 3-(4-Hydroxyphenyl)pyruvate + L-Glutamate (R00734, EC 2.6.1.1). Catalysed by aspartate aminotransferase: JJC03_07230, JJC03_15290.
- 2-Oxoglutarate => Succinyl-CoA. 2-Oxoglutarate + CoA + NAD+ <=> Succinyl-CoA + CO2 + NADH + H+ (R08549, EC 1.2.1.105). Catalysed by 2-oxoglutarate dehydrogenase E1 component: JJC03_03980; dihydrolipoyl dehydrogenase: lpdA (JJC03_16480).
- 2-Oxoadipate => Glutaryl-CoA. 2-Oxoadipate + CoA + NAD+ <=> Glutaryl-CoA + CO2 + NADH + H+ (R01933, EC 1.2.1.-). Catalysed by dihydrolipoyl dehydrogenase: lpdA.
- Pyruvate => Acetyl-CoA. Pyruvate + CoA + NAD+ <=> Acetyl-CoA + CO2 + NADH + H+ (R00209, EC 1.2.1.104). Catalysed by pyruvate dehydrogenase E1 component subunit alpha: pdhA (JJC03_08110); pyruvate dehydrogenase E1 component subunit beta: JJC03_02150; dihydrolipoyl dehydrogenase: lpdA.
- 3-Methyl-2-oxobutanoic acid => 2-Methylpropanoyl-CoA. 3-Methyl-2-oxobutanoic acid + CoA + NAD+ <=> 2-Methylpropanoyl-CoA + CO2 + NADH + H+ (R01210, EC 1.2.1.25). Catalysed by dihydrolipoyl dehydrogenase: lpdA; 2-oxoisovalerate dehydrogenase E1 component: JJC03_14970.
- 2-Oxobutanoate <=> (S)-2-Aminobutanoate. (S)-2-Aminobutanoate + 2-Oxoglutarate <=> 2-Oxobutanoate + L-Glutamate (R10991, EC 2.6.1.42). Catalysed by branched-chain amino acid aminotransferase: JJC03_09070, JJC03_11465.
- (S)-3-Methyl-2-oxopentanoic acid => (S)-2-Methylbutanoyl-CoA. (S)-3-Methyl-2-oxopentanoic acid + CoA + NAD+ <=> (S)-2-Methylbutanoyl-CoA + CO2 + NADH + H+ (R03171, EC 1.2.1.25). Catalysed by dihydrolipoyl dehydrogenase: lpdA; 2-oxoisovalerate dehydrogenase E1 component: JJC03_14970.
- Oxaloacetate <=> L-Aspartate. L-Aspartate + 2-Oxoglutarate <=> Oxaloacetate + L-Glutamate (R00355, EC 2.6.1.1). Catalysed by aspartate aminotransferase: JJC03_07230, JJC03_15290.
- alpha-Isopropylmalate => (2R,3S)-3-Isopropylmalate. (2R,3S)-3-Isopropylmalate <=> alpha-Isopropylmalate (R10170, EC 4.2.1.33). Catalysed by 3-isopropylmalate/(R)-2-methylmalate dehydratase large subunit: leuC; 3-isopropylmalate/(R)-2-methylmalate dehydratase small subunit: leuD.
- (2R,3S)-3-Isopropylmalate => 4-Methyl-2-oxopentanoate. (2R,3S)-3-Isopropylmalate + NAD+ <=> 4-Methyl-2-oxopentanoate + CO2 + NADH + H+ (R10052, EC 1.1.1.85). Catalysed by 3-isopropylmalate dehydrogenase: leuB.
- 4-Methyl-2-oxopentanoate <=> L-Leucine. L-Leucine + 2-Oxoglutarate <=> 4-Methyl-2-oxopentanoate + L-Glutamate (R01090, EC 2.6.1.42). Catalysed by branched-chain amino acid aminotransferase: JJC03_09070, JJC03_11465.
- 4-Methyl-2-oxopentanoate => 3-Methylbutanoyl-CoA. 4-Methyl-2-oxopentanoate + CoA + NAD+ <=> 3-Methylbutanoyl-CoA + CO2 + NADH + H+ (R01651, EC 1.2.1.25). Catalysed by dihydrolipoyl dehydrogenase: lpdA; 2-oxoisovalerate dehydrogenase E1 component: JJC03_14970.
- 2-(2'-Methylthio)ethylmalic acid <=> 3-(2'-Methylthio)ethylmalic acid (R08620, EC 4.2.1.170). Catalysed by 3-isopropylmalate/(R)-2-methylmalate dehydratase large subunit: leuC.
- Links 2-Oxo-5-methylthiopentanoic acid and Homomethionine. 2-Oxo-5-methylthiopentanoic acid + L-Amino acid <=> Homomethionine + 2-Oxo acid (R08622, EC 2.6.1.-). Catalysed by branched-chain amino acid aminotransferase: JJC03_09070, JJC03_11465.
- 2-(3'-Methylthio)propylmalic acid <=> 3-(3'-Methylthio)propylmalic acid (R08624, EC 4.2.1.170). Catalysed by 3-isopropylmalate/(R)-2-methylmalate dehydratase large subunit: leuC.
- Links 2-Oxo-6-methylthiohexanoic acid and Dihomomethionine. 2-Oxo-6-methylthiohexanoic acid + L-Amino acid <=> Dihomomethionine + 2-Oxo acid (R08626, EC 2.6.1.-). Catalysed by branched-chain amino acid aminotransferase: JJC03_09070, JJC03_11465.
- 2-(4'-Methylthio)butylmalic acid <=> 3-(4'-Methylthio)butylmalic acid (R08628, EC 4.2.1.170). Catalysed by 3-isopropylmalate/(R)-2-methylmalate dehydratase large subunit: leuC.
- 2-(5'-Methylthio)pentylmalic acid <=> 3-(5'-Methylthio)pentylmalic acid (R08634, EC 4.2.1.170). Catalysed by 3-isopropylmalate/(R)-2-methylmalate dehydratase large subunit: leuC.
- 2-(6'-Methylthio)hexylmalic acid <=> 3-(6'-Methylthio)hexylmalic acid (R08641, EC 4.2.1.170). Catalysed by 3-isopropylmalate/(R)-2-methylmalate dehydratase large subunit: leuC.
- 2-(7'-Methylthio)heptylmalic acid <=> 3-(7'-Methylthio)heptylmalic acid (R08645, EC 4.2.1.170). Catalysed by 3-isopropylmalate/(R)-2-methylmalate dehydratase large subunit: leuC.

This pathway is 2-Oxocarboxylic acid metabolism - Flavobacterium oreochromis.
KEGG pathway foe01210
Class: Pathway map

2-Oxocarboxylic acids, also called 2-oxo acids and alpha-keto acids, are the most elementary set of metabolites that includes pyruvate (2-oxopropanoate), 2-oxobutanoate, oxaloacetate (2-oxosuccinate) and 2-oxoglutarate. This diagram illustrates the architecture of chain extension and modification reaction modules for 2-oxocarboxylic acids. The chain extension module RM001 is a tricarboxylic pathway where acetyl-CoA derived carbon is used to extend the chain length by one. The chain modification modules RM002 (including RM032) and RM033, together with a reductive amination step (RC00006 or RC00036), generate basic and branched-chain amino acids, respectively. The modification module RM030 is used in the biosynthesis of glucosinolates, a class of plant secondary metabolites, for conversion to oxime followed by addition of thio-glucose moiety. Furthermore, the chain extension from 2-oxoadipate to 2-oxosuberate is followed by coenzyme B biosynthesis in methonogenic archaea.

## Modules complete in this genome
- Leucine biosynthesis, 2-oxoisovalerate => 2-oxoisocaproate (M00432)
